One subsystem of AGORA2 Klebsiella pneumoniae UHKPC29, a genome-scale metabolic model of Klebsiella pneumoniae UHKPC29, version 2.01: 23 reactions and 25 genes.
Reactions are grouped by the subsystem they have in other AGORA2 strains.

- 2-oxoadipate(2-) + CoA + NAD+ -> CO2 + glutaryl-CoA(5-) + NADH in the cytoplasm. 2-oxodipate:lipoamide 2-oxidoreductase(decarboxylating and acceptor-succinylating), encoded by WP_004151782.1.
- N2-Acetyl-L-aminoadipyl-delta-phosphate + NADPH -> N2-Acetyl-L-aminoadipate semialdehyde + NADP+ + phosphate in the cytoplasm. Lysine biosynthesis AAA pathway 2/AcetylCoA to Lysine, encoded by HK47_RS23100 or WP_002913227.1 or WP_002920570.1 or HK47_RS09450 or WP_004884666.1. MetaNetX MNXR22677.
- H2O + Lysopine + NADP+ <-> H+ + L-lysine + NADPH + Pyruvate in the cytoplasm. N2-(D-1-carboxylethyl)-L-lysine:NADP+ oxidoreductase (L-lysine-forming), encoded by HK47_RS07105 or WP_002890227.1.
- H2O + L-lysine + NAD+ <-> L-allysine + H+ + NADH + Ammonium in the cytoplasm. L-Lysine:NAD+ 6-oxidoreductase (deaminating), encoded by HK47_RS00975.
- L-lysine <-> (3S)-3,6-Diaminohexanoate in the cytoplasm. Lysine 2,3-aminomutase (EC 5.4.3.2), encoded by HK47_RS25950. MetaNetX MNXR3345.
- H+ + L-lysine -> 1,5-Diaminopentane + CO2 in the cytoplasm. lysine decarboxylase (EC 4.1.1.18), encoded by WP_002916576.1 or HK47_RS06380 or HK47_RS08395. MetaNetX MNXR3346.
- 1,5-Diaminopentane + 2-Oxoglutarate -> L-glutamate + H2O + H+ + Piperideine in the cytoplasm. Cadaverine aminotranferase, no gene assigned.
- 5-Aminopentanoate + 2-Oxoglutarate <-> L-glutamate + 5-Oxopentanoate in the cytoplasm. 5-aminopentanoate:2-oxoglutarate aminotransferase (EC 2.6.1.48), no gene assigned. MetaNetX MNXR30727.
- 2-Oxoglutarate + N-Succinyl-LL-2,6-diaminoheptanedioate <-> L-glutamate + N-Succinyl-2-L-amino-6-oxoheptanedioate in the cytoplasm. succinyldiaminopimelate transaminase (EC 2.6.1.17), encoded by HK47_RS23370. MetaNetX MNXR32377.
- H2O + NAD+ + 5-Oxopentanoate <-> Glutarate + 2 H+ + NADH in the cytoplasm. glutarate-semialdehyde:NAD+ oxidoreductase (EC 1.2.1.20), no gene assigned. MetaNetX MNXR4009.
- ATP + CoA + Glutarate -> ADP + glutaryl-CoA(5-) + phosphate in the cytoplasm. glutaryl-CoA synthetase (EC 6.2.1.6), no gene assigned.
- 2 H2O + NAD+ + Piperideine -> 5-Aminopentanoate + H+ + NADH in the cytoplasm. Piperideine dehydrogenase (EC 1.5.1), no gene assigned.
- L-lysine <-> D-lysine in the cytoplasm. Lysine racemase, encoded by HK47_RS12865 or HK47_RS13655.
- D-lysine <-> 2,5-Diaminohexanoate in the cytoplasm. D-2,6-Diaminohexanoic acid 5,6-aminomutase, encoded by WP_002889272.1.
- L-Aspartate 4-semialdehyde + Pyruvate -> 2,3-Dihydrodipicolinate + 2 H2O + H+ in the cytoplasm. dihydrodipicolinate synthase (EC 4.3.3.7), no gene assigned. MetaNetX MNXR1557.
- 2,3-Dihydrodipicolinate + H+ + NADPH <-> NADP+ + 2,3,4,5-Tetrahydrodipicolinate in the cytoplasm. Dihydrodipicolinate reductase (NADPH), reversible (EC 1.3.1.26), no gene assigned.
- H2O + Succinyl-CoA + 2,3,4,5-Tetrahydrodipicolinate -> CoA + N-Succinyl-2-L-amino-6-oxoheptanedioate in the cytoplasm. tetrahydrodipicolinate succinylase (EC 2.3.1.117), encoded by HK47_RS08295 or WP_002889295.1 or HK47_RS08295 or WP_002889295.1. MetaNetX MNXR5036.
- S-Adenosyl-L-methionine + Peptidyl-L-lysine -> Protein N6-Methyl-L-Lysine + S-Adenosyl-L-homocysteine in the cytoplasm. HMR 6975 (EC 2.1.1.43), encoded by HK47_RS02225. Rhea 51739; KEGG R03875.
- Protein N6-Methyl-L-Lysine + S-Adenosyl-L-methionine -> Protein N6,N6-dimethyl-L-lysine + S-Adenosyl-L-homocysteine in the cytoplasm. S-Adenosyl-L-Methionine:Cytochrome-C-L-Lysine N6-Methyltransferase (EC 2.1.1.43), encoded by HK47_RS02225. Rhea 54199; KEGG R04866.
- L-2-Amino-6-oxopimelate -> H2O + H+ + 2,3,4,5-Tetrahydrodipicolinate in the cytoplasm. L-2-Amino-6-oxopimelate conversion to 2,3,4,5-Tetrahydrodipicolinate (spontaneous), no gene assigned. MetaNetX MNXR15641.
- H2O + N-Succinyl-LL-2,6-diaminoheptanedioate -> LL-2,6-Diaminoheptanedioate + Succinate in the cytoplasm. succinyl-diaminopimelate desuccinylase (EC 3.5.1.18), encoded by HK47_RS23855. MetaNetX MNXR4792.
- LL-2,6-Diaminoheptanedioate <-> meso-2,6-Diaminoheptanedioate in the cytoplasm. diaminopimelate epimerase (EC 5.1.1.7), encoded by WP_002883394.1 or HK47_RS12700. MetaNetX MNXR1432.
- meso-2,6-Diaminoheptanedioate + H+ -> CO2 + L-lysine in the cytoplasm. diaminopimelate decarboxylase (EC 4.1.1.20), encoded by WP_002915990.1 or HK47_RS01545. MetaNetX MNXR1430.

Genes: WP_004151782.1, HK47_RS23100, WP_002913227.1, WP_002920570.1, HK47_RS09450, WP_004884666.1, HK47_RS07105, WP_002890227.1, WP_002889272.1, WP_002915990.1, HK47_RS01545, WP_002883394.1, HK47_RS12700, HK47_RS02225, HK47_RS00975, HK47_RS25950, WP_002916576.1, HK47_RS06380, HK47_RS08395, HK47_RS12865, HK47_RS13655, HK47_RS23855, HK47_RS23370, HK47_RS08295, WP_002889295.1

Subsystem: Lysine metabolism